Cell wall biosynthesis in Pantoea agglomerans IG1
Subsystem of AGORA 1.03 Pantoea agglomerans IG1, a genome-scale metabolic model of Pantoea agglomerans IG1. It holds 39 reactions and 25 genes.

- CMP + 2 H+ + Plasmenylethanolamine <=> 1-Alkenyl-2-acylglycerol + CDP-ethanolamine(1-) in the cytosol. R07384, encoded by g.24285.CDS.3198.
- Ethanolamine => acetaldehyde + Ammonium in the cytosol. Ethanolamine ammonia-lyase (EC 4.3.1.7), encoded by g.24285.CDS.687.
- Ethanolamine + phosphate => (2-Aminoethyl)phosphonate + Hydrogen peroxide in the cytosol. Ethanolamine phosphorylase, encoded by g.24285.CDS.4350 or g.24285.CDS.3544.
- Acetyl-CoA + D-Glucosamine 1-phosphate => N-Acetyl-D-glucosamine 1-phosphate + CoA + H+ in the cytosol. glucosamine-1-phosphate N-acetyltransferase (EC 2.3.1.157, 2.3.1.4), encoded by 1110694.4.peg.4342.
- ATP + Ammonium + Undecaprenyl-diphospho-N-acetylmuramoyl-(N-acetylglucosamine)-L-alanyl-D-glutamyl-L-lysyl-D-alanyl-D-alanine => ADP + H+ + phosphate + Undecaprenyl-diphospho-N-acetylmuramoyl-(N-acetylglucosamine)-L-alanyl-D-glutaminyl-L-lysyl-D-alanyl-D-alanine in the cytosol. glutamine synthetase (uaaAgld) (EC 6.3.1.2), encoded by g.24285.CDS.4206.
- Glycerol 3-phosphate + fa6coa,Iso-C16:0 CoA Isohexadecanoyl-CoA <=> 1-hexadecanoyl-sn-glycerol 3-phosphate + CoA in the cytosol. Hexadecanoyl(palmitoyl)-glycerol-3-phosphate O-acyltransferase, encoded by g.24285.CDS.4173 or (g.24285.CDS.770 and g.24285.CDS.2333).
- D-Glucosamine 1-phosphate <=> D-Glucosamine 6-phosphate in the cytosol. phosphoglucosamine mutase (EC 5.4.2.10), encoded by 1110694.4.peg.3920.
- Glycerol 3-phosphate + Stearoyl-CoA (n-C18:0CoA) => 1-octadecanoyl-sn-glycerol 3-phosphate + CoA in the cytosol. Stearoyl-glycerol-3-phosphate O-acyltransferase, encoded by g.24285.CDS.4173 or (g.24285.CDS.2333 and g.24285.CDS.770).
- Glycerol 3-phosphate + Tetradecanoyl-CoA (n-C14:0CoA) <=> 1-tetradecanoyl-sn-glycerol 3-phosphate + CoA in the cytosol. Tetradecanoyl-CoA(myristoyl)-glycerol-3-phosphate O-acyltransferase, encoded by g.24285.CDS.4173 or (g.24285.CDS.2333 and g.24285.CDS.770).
- Acetyl-CoA + dTDP-4-amino-4,6-dideoxy-D-galactose => CoA + dTDP-4-acetamido-4,6-dideoxy-D-galactose + H+ in the cytosol. dTDP-4-amino-4,6-dideoxy-D-glucose acetyltransferase (EC 2.3.1.210), encoded by g.24285.CDS.3212.
- dTDP-4-dehydro-6-deoxy-alpha-D-glucose(2-) => dTDP-4-dehydro-6-deoxy-L-mannose(2-) in the cytosol. DTDP-4-Dehydrorhamnose 3, 5-Epimerase (EC 5.1.3.13), encoded by g.24285.CDS.2540.
- Myristoyllipoteichoic acid (n=24), linked, unsubstituted + 24 UDP-N-acetyl-alpha-D-glucosamine(2-) <=> 24 H+ + Myristoyllipoteichoic acid (n=24), linked, N-acetyl-D-glucosamine + 24 UDP in the cytosol. myristoyl-lipoteichoic acid synthesis (n=24), linked, N-acetylglucosamine substituted, encoded by g.24285.CDS.3107.
- Palmitoyllipoteichoic acid (n=24), linked, unsubstituted + 24 UDP-N-acetyl-alpha-D-glucosamine(2-) <=> 24 H+ + Palmitoyllipoteichoic acid (n=24), linked, N-acetyl-D-glucosamine + 24 UDP in the cytosol. palmitoyl-lipoteichoic acid synthesis (n=24), linked, N-acetylglucosamine substituted, encoded by g.24285.CDS.3107.
- Stearoyllipoteichoic acid (n=24), linked, unsubstituted + 24 UDP-N-acetyl-alpha-D-glucosamine(2-) <=> 24 H+ + Stearoyllipoteichoic acid (n=24), linked, N-acetyl-D-glucosamine + 24 UDP in the cytosol. stearoyl-lipoteichoic acid synthesis (n=24), linked, N-acetylglucosamine substituted, encoded by g.24285.CDS.3107.
- Anteisopentadecanoyllipoteichoic acid (n=24), linked, unsubstituted + 24 UDP-N-acetyl-alpha-D-glucosamine(2-) <=> Anteisopentadecanoyllipoteichoic acid (n=24), linked, N-acetyl-D-glucosamine + 24 H+ + 24 UDP in the cytosol. anteisopentadecanoyl-lipoteichoic acid synthesis (n=24), linked, N-acetylglucosamine substituted, encoded by g.24285.CDS.3107.
- Anteisoheptadecanoyllipoteichoic acid (n=24), linked, unsubstituted + 24 UDP-N-acetyl-alpha-D-glucosamine(2-) <=> Anteisoheptadecanoyllipoteichoic acid (n=24), linked, N-acetyl-D-glucosamine + 24 H+ + 24 UDP in the cytosol. anteisoheptadecanoyl-lipoteichoic acid synthesis (n=24), linked, N-acetylglucosamine substituted, encoded by g.24285.CDS.3107.
- Isotetradecanoyllipoteichoic acid (n=24), linked, unsubstituted + 24 UDP-N-acetyl-alpha-D-glucosamine(2-) <=> 24 H+ + Isotetradecanoyllipoteichoic acid (n=24), linked, N-acetyl-D-glucosamine + 24 UDP in the cytosol. isotetradecanoyl-lipoteichoic acid synthesis (n=24), linked, N-acetylglucosamine substituted, encoded by g.24285.CDS.3107.
- Isopentadecanoyllipoteichoic acid (n=24), linked, unsubstituted + 24 UDP-N-acetyl-alpha-D-glucosamine(2-) <=> 24 H+ + Isopentadecanoyllipoteichoic acid (n=24), linked, N-acetyl-D-glucosamine + 24 UDP in the cytosol. isopentadecanoyl-lipoteichoic acid synthesis (n=24), linked, N-acetylglucosamine substituted, encoded by g.24285.CDS.3107.
- Isohexadecanoyllipoteichoic acid (n=24), linked, unsubstituted + 24 UDP-N-acetyl-alpha-D-glucosamine(2-) <=> 24 H+ + Isohexadecanoyllipoteichoic acid (n=24), linked, N-acetyl-D-glucosamine + 24 UDP in the cytosol. isohexadecanoyl-lipoteichoic acid synthesis (n=24), linked, N-acetylglucosamine substituted, encoded by g.24285.CDS.3107.
- Isoheptadecanoyllipoteichoic acid (n=24), linked, unsubstituted + 24 UDP-N-acetyl-alpha-D-glucosamine(2-) <=> 24 H+ + Isoheptadecanoyllipoteichoic acid (n=24), linked, N-acetyl-D-glucosamine + 24 UDP in the cytosol. isoheptadecanoyl-lipoteichoic acid synthesis (n=24), linked, N-acetylglucosamine substituted, encoded by g.24285.CDS.3107.
- Peptidoglycan polymer (n-1 subunits) + Prenol-45n teichoic acid-alanine substituted <=> glycerol teichoic acid (n=45), linked, D-ala substituted + Undecaprenyl phosphate in the cytosol. Teichoic acid D-alanine substituted export, encoded by unknown gene and g.24285.CDS.2465.
- UDP-N-acetyl-alpha-D-glucosamine(2-) + Undecaprenyl phosphate => UMP + Undecaprenyl diphospho N-acetyl-glucosamine in the cytosol. UDP-N-acetylglucosamine:undecaprenylphosphate N-acetylglucosamine -1-phosphate transferase, encoded by g.24285.CDS.3107.
- UDP-N-acetylmuramoyl-L-alanyl-gamma-D-glutamyl-L-lysyl-D-alanyl-D-alanine + Undecaprenyl phosphate => Undecaprenyl-diphospho-N-acetylmuramoyl-L-alanyl-gamma-D-glutamyl-L-lysyl-D-alanyl-D-alanine + UMP in the cytosol. phospho-N-acetylmuramoyl-pentapeptide-transferase (gamma-glutamate) (EC 2.7.8.13), encoded by g.24285.CDS.3198.
- Undecaprenyl-diphospho-N-acetylmuramoyl-L-alanyl-gamma-D-glutamyl-L-lysyl-D-alanyl-D-alanine + UDP-N-acetyl-alpha-D-glucosamine(2-) => H+ + Undecaprenyl-diphospho-N-acetylmuramoyl-(N-acetylglucosamine)-L-alanyl-gamma-D-glutamyl-L-lysyl-D-alanyl-D-alanine + UDP in the cytosol. UDP-N-acetylglucosamine-N-acetylmuramyl-(pentapeptide)pyrophosphoryl-undecaprenol N-acetylglucosamine transferase (EC 2.4.1.227), encoded by g.24285.CDS.3706.
- ATP + Ammonium + Undecaprenyl-diphospho-N-acetylmuramoyl-(N-acetylglucosamine)-L-alanyl-gamma-D-glutamyl-L-lysyl-D-alanyl-D-alanine => ADP + H+ + phosphate + Undecaprenyl-diphospho-N-acetylmuramoyl-(N-acetylglucosamine)-L-alanyl-D-isoglutaminyl-L-lysyl-D-alanyl-D-alanine in the cytosol. glutamine synthetase (uaaGgla) (EC 6.3.1.2, 6.3.5.-), encoded by g.24285.CDS.4206.
- Undecaprenyl phosphate + UDP-N-acetylmuramoyl-L-alanyl-D-glutamyl-meso-2,6-diaminopimeloyl-D-alanyl-D-alanine => Undecaprenyl-diphospho-N-acetylmuramoyl-L-alanyl-D-glutamyl-meso-2,6-diaminopimeloyl-D-alanyl-D-alanine + UMP in the cytosol. phospho-N-acetylmuramoyl-pentapeptide-transferase (meso-2,6-diaminopimelate) (EC 2.7.8.13), encoded by g.24285.CDS.3198.
- UDP-N-acetyl-alpha-D-glucosamine(2-) + Undecaprenyl-diphospho-N-acetylmuramoyl-L-alanyl-D-glutamyl-meso-2,6-diaminopimeloyl-D-alanyl-D-alanine => H+ + Undecaprenyl-diphospho-N-acetylmuramoyl-(N-acetylglucosamine)-L-ala-D-glu-meso-2,6-diaminopimeloyl-D-ala-D-ala + UDP in the cytosol. UDP-N-acetylglucosamine-N-acetylmuramyl-(pentapeptide)pyrophosphoryl-undecaprenol N-acetylglucosamine transferase (EC 2.4.1.227), encoded by g.24285.CDS.3706.
- ATP + Ammonium + Undecaprenyl-diphospho-N-acetylmuramoyl-(N-acetylglucosamine)-L-ala-D-glu-meso-2,6-diaminopimeloyl-D-ala-D-ala => ADP + H+ + phosphate + Undecaprenyl-diphospho-N-acetylmuramoyl-(N-acetylglucosamine)-L-alanyl-D-glutaminyl-meso-2,6-diaminopimeloyl-D-alanyl-D-alanine in the cytosol. glutamine synthetase (uaagmda) (EC 6.3.1.2), encoded by g.24285.CDS.4206.
- Peptidoglycan polymer (n-1 subunits) + H+ + Undecaprenyl-diphospho-N-acetylmuramoyl-(N-acetylglucosamine)-L-ala-D-glu-meso-2,6-diaminopimeloyl-D-ala-D-ala => Peptidoglycan polymer (n subunits) + CO2 + Undecaprenyl diphosphate in the cytosol. Peptidoglycan subunit synthesis, encoded by g.24285.CDS.3082 or g.24285.CDS.3127.
- H2O + Undecaprenyl diphosphate => H+ + phosphate + Undecaprenyl phosphate in the cytosol. undecaprenyl-diphosphatase, encoded by g.24285.CDS.2549.
- Peptidoglycan polymer (n-1 subunits) + Prenol-45n teichoic acid-glucose substituted <=> glycerol teichoic acid (n=45), linked, glucose substituted + Undecaprenyl phosphate in the cytosol. Teichoic acid glucose substituted export, encoded by g.24285.CDS.2465 and unknown gene.
- Peptidoglycan polymer (n-1 subunits) + Prenol-45n teichoic acid <=> glycerol teichoic acid (n=45), linked, unsubstituted + Undecaprenyl phosphate in the cytosol. Teichoic acid unsubstituted export, encoded by unknown gene and g.24285.CDS.2465.
- H+ + NADPH + UDP-N-acetyl-3-O-(1-carboxyvinyl)-D-glucosamine => NADP+ + UDP-N-acetylmuramate in the cytosol. UDP-N-acetylenolpyruvoylglucosamine reductase (EC 1.3.1.98), encoded by g.24285.CDS.4018.
- L-alanine + ATP + UDP-N-acetylmuramate => ADP + H+ + phosphate + UDP-N-acetylmuramoyl-L-alanine in the cytosol. UDP-N-acetylmuramoyl-L-alanine synthetase (EC 6.3.2.8), encoded by g.24285.CDS.3835.
- ATP + D-Glutamate + UDP-N-acetylmuramoyl-L-alanine => ADP + H+ + phosphate + UDP-N-acetylmuramoyl-L-alanyl-D-glutamate in the cytosol. UDP-N-acetylmuramoyl-L-alanyl-D-glutamate synthetase (EC 6.3.2.9), encoded by g.24285.CDS.3435.
- meso-2,6-Diaminoheptanedioate + ATP + UDP-N-acetylmuramoyl-L-alanyl-D-glutamate => ADP + H+ + phosphate + UDP-N-acetylmuramoyl-L-alanyl-D-gamma-glutamyl-meso-2,6-diaminopimelate in the cytosol. UDP-N-acetylmuramoyl-L-alanyl-D-glutamyl-meso-2,6-diaminopimelate synthetase (EC 6.3.2.13), encoded by g.24285.CDS.3498.
- D-Alanyl-D-alanine + ATP + UDP-N-acetylmuramoyl-L-alanyl-D-gamma-glutamyl-meso-2,6-diaminopimelate => ADP + H+ + phosphate + UDP-N-acetylmuramoyl-L-alanyl-D-glutamyl-meso-2,6-diaminopimeloyl-D-alanyl-D-alanine in the cytosol. UDP-N-acetylmuramoyl-L-alanyl-D-glutamyl-meso-2,6-diaminopimeloyl-D-alanyl-D-alanine synthetase (EC 6.3.2.10), encoded by g.24285.CDS.3735.
- Farnesyl diphosphate + 8 Isopentenyl diphosphate => 8 Diphosphate + Undecaprenyl diphosphate in the cytosol. Undecaprenyl diphosphate synthase (EC 2.5.1, 2.5.1.31, 2.5.1.), encoded by g.24285.CDS.3049.
- 2-Octaprenyl-6-methoxy-1,4-benzoquinone + S-Adenosyl-L-methionine => 2-Octaprenyl-3-methyl-6-methoxy-1,4-benzoquinone + S-Adenosyl-L-homocysteine + H+ in the cytosol. URFGTT (EC 2.1.1.163, 2.1.1.201), encoded by g.24285.CDS.3002.

Genes: g.24285.CDS.3107, g.24285.CDS.3198, g.24285.CDS.687, g.24285.CDS.4350, g.24285.CDS.3544, 1110694.4.peg.4342, g.24285.CDS.4206, g.24285.CDS.4173, g.24285.CDS.770, g.24285.CDS.2333, g.24285.CDS.3082, g.24285.CDS.3127, 1110694.4.peg.3920, g.24285.CDS.3212, g.24285.CDS.2540, g.24285.CDS.2465, g.24285.CDS.3498, g.24285.CDS.3706, g.24285.CDS.3435, g.24285.CDS.3835, g.24285.CDS.4018, g.24285.CDS.2549, g.24285.CDS.3049, g.24285.CDS.3735, g.24285.CDS.3002